Cardiolipin Biosynthesis CL(10:0/a-13:0/i-18:0/25:0) (SMP0179544)

Organism: Homo sapiens
Category: Metabolic

Description
Cardiolipin (CL) is an important component of the inner mitochondrial membrane where it constitutes about 20% of the total lipid composition. It is essential for the optimal function of numerous enzymes that are involved in mitochondrial energy metabolism (Wikipedia). Cardiolipin biosynthesis occurs mainly in the mitochondria, but there also exists an alternative synthesis route for CDP-diacylglycerol that takes place in the endoplasmic reticulum. This second route may supplement this pathway. All membrane-localized enzymes are coloured dark green in the image. First, dihydroxyacetone phosphate (or glycerone phosphate) from glycolysis is used by the cytosolic enzyme glycerol-3-phosphate dehydrogenase [NAD(+)] to synthesize sn-glycerol 3-phosphate. Second, the mitochondrial outer membrane enzyme glycerol-3-phosphate acyltransferase esterifies an acyl-group to the sn-1 position of sn-glycerol 3-phosphate to form 1-acyl-sn-glycerol 3-phosphate (lysophosphatidic acid or LPA). Third, the enzyme 1-acyl-sn-glycerol-3-phosphate acyltransferase converts LPA into phosphatidic acid (PA or 1,2-diacyl-sn-glycerol 3-phosphate) by esterifying an acyl-group to the sn-2 position of the glycerol backbone. PA is then transferred to the inner mitochondrial membrane to continue cardiolipin synthesis. Fourth, magnesium-dependent phosphatidate cytidylyltransferase catalyzes the conversion of PA into CDP-diacylglycerol. Fifth, CDP-diacylglycerol--glycerol-3-phosphate 3-phosphatidyltransferase synthesizes phosphatidylglycerophosphate (PGP). Sixth, phosphatidylglycerophosphatase and protein-tyrosine phosphatase dephosphorylates PGP to form phosphatidylglycerol (PG). Last, cardiolipin synthase catalyzes the synthesis of cardiolipin by transferring a phosphatidyl group from a second CDP-diacylglycerol to PG. It requires a divalent metal cation cofactor.

References
PMID 16678169, PMID 21173190, PMID 22409430, PMID 18238778, PMID 16460752, PMID 24549054, PMID 7772607, PMID 14702039, PMID 17974005